Pathway: Non-homologous end-joining - Sinorhizobium meliloti RMO17
KEGG pathway smer03450
Organism: Sinorhizobium meliloti RMO17 (Prokaryotes > Bacteria > Alphaproteobacteria > Sinorhizobium)
The steps and any description are KEGG's general ones. This genome's genes are matched to them by orthology.
Class: Genetic Information Processing > Replication and repair

Genes
  DU99_19540: DNA repair protein [K10979]
  DU99_26585: ATP-dependent DNA ligase [K10979]
  DU99_27365: DNA repair protein [K10979]
  DU99_27370: DNA helicase [K10979]
  DU99_15190: ATP-dependent DNA ligase [K01971; EC 6.5.1.1]
  DU99_19515: ATP-dependent DNA ligase [K01971; EC 6.5.1.1]
  DU99_19535: ATP-dependent DNA ligase [K01971; EC 6.5.1.1]
  DU99_30115: ATP-dependent DNA ligase [K01971; EC 6.5.1.1]
